One subsystem of 2702.337 (emmamglass/bacterialvaginosis_interactions), a genome-scale metabolic model of Gardnerella vaginalis: 3 reactions and 3 genes.
The model file names no subsystems; reactions are grouped by the subsystem or pathway that their identifiers have in BiGG, VMH, KEGG or MetaCyc, so a group may be only a fragment of its pathway.
Gene identifiers with a prefix, such as gvg:HMPREF0421_20798, appear to be sequence matches in KEGG and can belong to other species.

1. Valine--Pyruvate Aminotransferase, EC 2.6.1.66
   Pyruvate + L-Valine <-> L-Alanine + 3-Methyl-2-oxobutanoate  (cytosol)
   Genes: gvg:HMPREF0421_20798 or gvh:HMPREF9231_0108

2. Acetolactate Synthase, EC 2.2.1.6
   Pyruvate + H+ + 2-Oxobutyrate <-> CO2 + 2-Aceto-2-hydroxybutanoate  (cytosol)
   Genes: gvh:HMPREF9231_0674

3. (S)-2-acetolactate pyruvate-lyase (carboxylating), EC 2.2.1.6, 4.1.3.18
   2 Pyruvate + H+ -> CO2 + (2S)-2-hydroxy-2-methyl-3-oxobutanoate  (cytosol)
   Genes: gvh:HMPREF9231_0674

Genes: gvg:HMPREF0421_20798, gvh:HMPREF9231_0108, gvh:HMPREF9231_0674

Subsystem: Valine, leucine and isoleucine biosynthesis